A KEGG organism pathway
Organism: Actinomyces sp. HMT 175 (Prokaryotes > Bacteria > Actinomycetota > Actinomyces)
The steps and any description are KEGG's general ones. This genome's genes are matched to them by orthology.
Only part of this genome's gene assignments is listed here.

Reactions:
dTDP-glucose => dTDP-4-oxo-6-deoxy-D-glucose. dTDP-glucose <=> dTDP-4-oxo-6-deoxy-D-glucose + H2O (R06513, EC 4.2.1.46). Catalysed by dTDP-glucose 4,6-dehydratase: rfbB (JJJ14_09725).

The pathway described above: Acarbose and validamycin biosynthesis - Actinomyces sp. HMT 175
KEGG pathway achn00525
Class: Metabolism > Biosynthesis of other secondary metabolites
